A KEGG organism pathway
Organism: Xylanimonas allomyrinae (Prokaryotes > Bacteria > Actinomycetota > Xylanimonas)
Projected from a reference pathway through KEGG orthologs, so not all of it need apply to this organism.
Only part of this genome's gene assignments is listed here. (part 3 of 6)

Reaction sequence 38:
2. Carbamoyl phosphate <=> N-Carbamoyl-L-aspartate. Carbamoyl phosphate + L-Aspartate <=> Orthophosphate + N-Carbamoyl-L-aspartate (R01397, EC 2.1.3.2). Catalysed by aspartate carbamoyltransferase catalytic subunit: ET495_04915.
3. N-Carbamoyl-L-aspartate <=> (S)-Dihydroorotate. (S)-Dihydroorotate + H2O <=> N-Carbamoyl-L-aspartate (R01993, EC 3.5.2.3). Catalysed by dihydroorotase: ET495_04910.
4. (S)-Dihydroorotate <=> Orotate. (S)-Dihydroorotate + Quinone <=> Orotate + Hydroquinone (R01868, EC 1.3.5.2). Catalysed by dihydroorotate dehydrogenase: ET495_06390.
5. Orotate + 5-Phospho-alpha-D-ribose 1-diphosphate <=> Orotidine 5'-phosphate. Orotidine 5'-phosphate + Diphosphate <=> Orotate + 5-Phospho-alpha-D-ribose 1-diphosphate (R01870, EC 2.4.2.10). Catalysed by orotate phosphoribosyltransferase: ET495_11850.
6. Orotidine 5'-phosphate <=> UMP. Orotidine 5'-phosphate <=> UMP + CO2 (R00965, EC 4.1.1.23). Catalysed by orotidine-5'-phosphate decarboxylase: pyrF (ET495_04890).

Reaction sequence 39 (genes listed for only part of it):
1. L-Leucine <=> 4-Methyl-2-oxopentanoate. L-Leucine + 2-Oxoglutarate <=> 4-Methyl-2-oxopentanoate + L-Glutamate (R01090, EC 2.6.1.42). Catalysed by branched-chain amino acid aminotransferase: ET495_05635, ET495_07750.
2. 4-Methyl-2-oxopentanoate + Enzyme N6-(lipoyl)lysine => [Dihydrolipoyllysine-residue (2-methylpropanoyl)transferase] S-(3-methylbutanoyl)dihydrolipoyllysine. 4-Methyl-2-oxopentanoate + Thiamin diphosphate <=> 3-Methyl-1-hydroxybutyl-ThPP + CO2 (R07601, EC 1.2.4.4). Catalysed by 2-oxoisovalerate dehydrogenase E1 component subunit alpha: pdhA (ET495_12135); 2-oxoisovalerate dehydrogenase E1 component subunit beta: ET495_12130. Then: 3-Methyl-1-hydroxybutyl-ThPP + Enzyme N6-(lipoyl)lysine <=> [Dihydrolipoyllysine-residue (2-methylpropanoyl)transferase] S-(3-methylbutanoyl)dihydrolipoyllysine + Thiamin diphosphate (R07602, EC 1.2.4.4). Catalysed by 2-oxoisovalerate dehydrogenase E1 component subunit alpha: pdhA; 2-oxoisovalerate dehydrogenase E1 component subunit beta: ET495_12130.
3. [Dihydrolipoyllysine-residue (2-methylpropanoyl)transferase] S-(3-methylbutanoyl)dihydrolipoyllysine <=> 3-Methylbutanoyl-CoA + Enzyme N6-(dihydrolipoyl)lysine. 3-Methylbutanoyl-CoA + Enzyme N6-(dihydrolipoyl)lysine <=> CoA + [Dihydrolipoyllysine-residue (2-methylpropanoyl)transferase] S-(3-methylbutanoyl)dihydrolipoyllysine (R04097, EC 2.3.1.168). Catalysed by 2-oxoisovalerate dehydrogenase E2 component (dihydrolipoyl transacylase): ET495_12125.
4. Enzyme N6-(dihydrolipoyl)lysine <=> Enzyme N6-(lipoyl)lysine. Reaction R07618 (lpdA), as in step 6 of reaction sequence 24.
5. From the product of step 3: 3-Methylbutanoyl-CoA <=> 3-Methylcrotonyl-CoA. 3-Methylbutanoyl-CoA + FAD <=> 3-Methylcrotonyl-CoA + FADH2 (R04095, EC 1.3.8.7). Catalysed by acyl-CoA dehydrogenase: ET495_01265, ET495_01390.
6. 3-Methylcrotonyl-CoA <=> 3-Methylglutaconyl-CoA. Reaction R04138.
7. 3-Methylglutaconyl-CoA <=> (S)-3-Hydroxy-3-methylglutaryl-CoA. Reaction R02085.
8. (S)-3-Hydroxy-3-methylglutaryl-CoA <=> Acetoacetate. Reaction R01360.

Reaction sequence 40 (genes listed for only part of it):
1. Chorismate <=> Isochorismate (R01717, EC 5.4.4.2). Catalysed by menaquinone-specific isochorismate synthase: ET495_15270.
2. Isochorismate <=> 2-Succinyl-5-enolpyruvyl-6-hydroxy-3-cyclohexene-1-carboxylate. Isochorismate + 2-Oxoglutarate <=> 2-Succinyl-5-enolpyruvyl-6-hydroxy-3-cyclohexene-1-carboxylate + CO2 (R08165, EC 2.2.1.9). Catalysed by 2-succinyl-5-enolpyruvyl-6-hydroxy-3-cyclohexene-1-carboxylate synthase: menD (ET495_15220).
3. 2-Succinyl-5-enolpyruvyl-6-hydroxy-3-cyclohexene-1-carboxylate <=> (1R,6R)-6-Hydroxy-2-succinylcyclohexa-2,4-diene-1-carboxylate. Reaction R08166.
4. (1R,6R)-6-Hydroxy-2-succinylcyclohexa-2,4-diene-1-carboxylate <=> 2-Succinylbenzoate. 2-Succinylbenzoate + H2O <=> (1R,6R)-6-Hydroxy-2-succinylcyclohexa-2,4-diene-1-carboxylate (R04031, EC 4.2.1.113). Catalysed by o-succinylbenzoate synthase: ET495_15215.
5. 2-Succinylbenzoate <=> 2-Succinylbenzoyl-CoA. Reaction R04030.
6. 2-Succinylbenzoyl-CoA <=> 1,4-Dihydroxy-2-naphthoyl-CoA. 2-Succinylbenzoyl-CoA <=> 1,4-Dihydroxy-2-naphthoyl-CoA + H2O (R07263, EC 4.1.3.36). Catalysed by naphthoate synthase: ET495_15210.
7. 1,4-Dihydroxy-2-naphthoyl-CoA <=> 1,4-Dihydroxy-2-naphthoate. Reaction R07262.
8. 1,4-Dihydroxy-2-naphthoate + all-trans-Polyprenyl diphosphate <=> Demethylmenaquinol. all-trans-Polyprenyl diphosphate + 1,4-Dihydroxy-2-naphthoate <=> Demethylmenaquinol + Diphosphate + CO2 (R10757, EC 2.5.1.74). Catalysed by 1,4-dihydroxy-2-naphthoate polyprenyltransferase: ET495_15165.
9. Demethylmenaquinol <=> Menaquinol. Demethylmenaquinol + S-Adenosyl-L-methionine <=> Menaquinol + S-Adenosyl-L-homocysteine (R09736, EC 2.1.1.163). Catalysed by demethylmenaquinone methyltransferase / 2-methoxy-6-polyprenyl-1,4-benzoquinol methylase: ET495_15275.

Reaction sequence 41 (genes listed for only part of it):
1. Phenylacetic acid <=> Phenylacetyl-CoA. ATP + Phenylacetic acid + CoA <=> AMP + Diphosphate + Phenylacetyl-CoA (R02539, EC 6.2.1.30). Catalysed by phenylacetate-CoA ligase: ET495_16965.
2. Phenylacetyl-CoA <=> 2-(1,2-Epoxy-1,2-dihydrophenyl)acetyl-CoA. Phenylacetyl-CoA + Oxygen + NADPH + H+ <=> 2-(1,2-Epoxy-1,2-dihydrophenyl)acetyl-CoA + H2O + NADP+ (R09838, EC 1.14.13.149). Catalysed by ring-1,2-phenylacetyl-CoA epoxidase subunit PaaA: ET495_16975; ring-1,2-phenylacetyl-CoA epoxidase subunit PaaB: ET495_16980; ring-1,2-phenylacetyl-CoA epoxidase subunit PaaC: paaI (ET495_16985); ring-1,2-phenylacetyl-CoA epoxidase subunit PaaD: paaJ (ET495_16990); ring-1,2-phenylacetyl-CoA epoxidase subunit PaaE: paaK (ET495_16995).
3. 2-(1,2-Epoxy-1,2-dihydrophenyl)acetyl-CoA <=> 2-Oxepin-2(3H)-ylideneacetyl-CoA. Reaction R09837.
4. 2-Oxepin-2(3H)-ylideneacetyl-CoA <=> 3-Oxo-5,6-dehydrosuberyl-CoA semialdehyde. 2-Oxepin-2(3H)-ylideneacetyl-CoA + H2O <=> 3-Oxo-5,6-dehydrosuberyl-CoA semialdehyde (R09836, EC 3.3.2.12). Catalysed by oxepin-CoA hydrolase / 3-oxo-5,6-dehydrosuberyl-CoA semialdehyde dehydrogenase: paaZ (ET495_16955).
5. 3-Oxo-5,6-dehydrosuberyl-CoA semialdehyde <=> 3-Oxo-5,6-dehydrosuberyl-CoA. 3-Oxo-5,6-dehydrosuberyl-CoA semialdehyde + NADP+ + H2O <=> 3-Oxo-5,6-dehydrosuberyl-CoA + NADPH + H+ (R09820, EC 1.2.1.91). Catalysed by oxepin-CoA hydrolase / 3-oxo-5,6-dehydrosuberyl-CoA semialdehyde dehydrogenase: paaZ.
6. 3-Oxo-5,6-dehydrosuberyl-CoA <=> 5-Carboxy-2-pentenoyl-CoA. Reaction R09839.
7. 5-Carboxy-2-pentenoyl-CoA <=> (3S)-3-Hydroxyadipyl-CoA. Reaction R06942.
8. (3S)-3-Hydroxyadipyl-CoA <=> 3-Oxoadipyl-CoA. (3S)-3-Hydroxyadipyl-CoA + NAD+ <=> 3-Oxoadipyl-CoA + NADH + H+ (R06941, EC 1.1.1.157). Catalysed by 3-hydroxybutyryl-CoA dehydrogenase: ET495_16945.
9. 3-Oxoadipyl-CoA <=> Succinyl-CoA. Succinyl-CoA + Acetyl-CoA <=> CoA + 3-Oxoadipyl-CoA (R00829, EC 2.3.1.16). Catalysed by acetyl-CoA acyltransferase: ET495_01255, ET495_05740.

Reaction sequence 42 (genes listed for only part of it):
1. Phosphoenolpyruvate + D-Erythrose 4-phosphate <=> 2-Dehydro-3-deoxy-D-arabino-heptonate 7-phosphate. Phosphoenolpyruvate + D-Erythrose 4-phosphate + H2O <=> 2-Dehydro-3-deoxy-D-arabino-heptonate 7-phosphate + Orthophosphate (R01826, EC 2.5.1.54). Catalysed by 3-deoxy-7-phosphoheptulonate synthase: ET495_06250, ET495_11230.
2. 2-Dehydro-3-deoxy-D-arabino-heptonate 7-phosphate <=> 3-Dehydroquinate. Reaction R03083.
3. 3-Dehydroquinate <=> 3-Dehydroshikimate. 3-Dehydroquinate <=> 3-Dehydroshikimate + H2O (R03084, EC 4.2.1.10). Catalysed by 3-dehydroquinate dehydratase II: ET495_04950.
4. 3-Dehydroshikimate <=> Shikimate. Reaction R02413.
5. Shikimate <=> Shikimate 3-phosphate. ATP + Shikimate <=> ADP + Shikimate 3-phosphate (R02412, EC 2.7.1.71). Catalysed by shikimate kinase: ET495_04985.
6. Shikimate 3-phosphate <=> 5-O-(1-Carboxyvinyl)-3-phosphoshikimate. Phosphoenolpyruvate + Shikimate 3-phosphate <=> Orthophosphate + 5-O-(1-Carboxyvinyl)-3-phosphoshikimate (R03460, EC 2.5.1.19). Catalysed by 3-phosphoshikimate 1-carboxyvinyltransferase: aroA (ET495_08650).
7. 5-O-(1-Carboxyvinyl)-3-phosphoshikimate <=> Chorismate. 5-O-(1-Carboxyvinyl)-3-phosphoshikimate <=> Chorismate + Orthophosphate (R01714, EC 4.2.3.5). Catalysed by chorismate synthase: ET495_04990.

Reaction sequence 43 (genes listed for only part of it):
1. UDP <=> dUDP. Reaction R02018 (nrdF), as in step 7 of reaction sequence 34.
2. dUDP <=> dUTP. Reaction R02331 (ET495_01970), as in step 8 of reaction sequence 34.
3. dUTP <=> dUMP. Reaction R02100.
4. dUMP <=> dTMP. dUMP + 5,10-Methylenetetrahydrofolate <=> Dihydrofolate + dTMP (R02101, EC 2.1.1.45). Catalysed by thymidylate synthase: ET495_10335.
5. dTMP <=> dTDP. ATP + dTMP <=> ADP + dTDP (R02094, EC 2.7.4.9). Catalysed by dTMP kinase: tmk (ET495_14760).
6. dTDP <=> dTTP. ATP + dTDP <=> ADP + dTTP (R02093, EC 2.7.4.6). Catalysed by nucleoside-diphosphate kinase: ET495_01970.

Reaction sequence 44 (genes listed for only part of it):
1. D-Fructose 6-phosphate <=> D-Glucosamine 6-phosphate. L-Glutamine + D-Fructose 6-phosphate <=> L-Glutamate + D-Glucosamine 6-phosphate (R00768, EC 2.6.1.16). Catalysed by glutamine---fructose-6-phosphate transaminase (isomerizing): glmS (ET495_16000).
2. D-Glucosamine 6-phosphate <=> alpha-D-Glucosamine 1-phosphate. Reaction R02060.
3. alpha-D-Glucosamine 1-phosphate <=> N-Acetyl-alpha-D-glucosamine 1-phosphate. Acetyl-CoA + alpha-D-Glucosamine 1-phosphate <=> CoA + N-Acetyl-alpha-D-glucosamine 1-phosphate (R05332, EC 2.3.1.157). Catalysed by bifunctional UDP-N-acetylglucosamine pyrophosphorylase / glucosamine-1-phosphate N-acetyltransferase: glmU (ET495_00025).
4. N-Acetyl-alpha-D-glucosamine 1-phosphate <=> UDP-N-acetyl-alpha-D-glucosamine. UTP + N-Acetyl-alpha-D-glucosamine 1-phosphate <=> Diphosphate + UDP-N-acetyl-alpha-D-glucosamine (R00416, EC 2.7.7.23). Catalysed by bifunctional UDP-N-acetylglucosamine pyrophosphorylase / glucosamine-1-phosphate N-acetyltransferase: glmU.
5. UDP-N-acetyl-alpha-D-glucosamine <=> UDP-N-acetyl-3-(1-carboxyvinyl)-D-glucosamine. Reaction R00660.
6. UDP-N-acetyl-3-(1-carboxyvinyl)-D-glucosamine <=> UDP-N-acetylmuramate. UDP-N-acetylmuramate + NAD+ <=> UDP-N-acetyl-3-(1-carboxyvinyl)-D-glucosamine + NADH + H+ (R03191, EC 1.3.1.98). Catalysed by UDP-N-acetylmuramate dehydrogenase: ET495_15605. Alternatively: UDP-N-acetylmuramate + NADP+ <=> UDP-N-acetyl-3-(1-carboxyvinyl)-D-glucosamine + NADPH + H+ (R03192, EC 1.3.1.98). Catalysed by UDP-N-acetylmuramate dehydrogenase: ET495_15605.

Reaction sequence 45 (genes listed for only part of it):
1. L-Aspartate <=> Iminoaspartate. L-Aspartate + Oxygen <=> Iminoaspartate + Hydrogen peroxide (R00481, EC 1.4.3.16). Catalysed by L-aspartate oxidase: nadB (ET495_14735).
2. Iminoaspartate <=> Quinolinate. Quinolinate + 2 H2O + Orthophosphate <=> Iminoaspartate + Glycerone phosphate (R04292, EC 2.5.1.72). Catalysed by quinolinate synthase: nadA (ET495_14740).
3. Quinolinate <=> Nicotinate D-ribonucleotide. Nicotinate D-ribonucleotide + Diphosphate + CO2 <=> Quinolinate + 5-Phospho-alpha-D-ribose 1-diphosphate (R03348, EC 2.4.2.19). Catalysed by nicotinate-nucleotide pyrophosphorylase (carboxylating): ET495_14730.
4. Nicotinate D-ribonucleotide <=> Deamino-NAD+. ATP + Nicotinate D-ribonucleotide <=> Diphosphate + Deamino-NAD+ (R03005, EC 2.7.7.18). Catalysed by nicotinate-nucleotide adenylyltransferase: ET495_01205.
5. Deamino-NAD+ <=> NAD+. Reaction R00189 or R00257.

Reaction sequence 46 (genes listed for only part of it):
1. L-Valine <=> 3-Methyl-2-oxobutanoic acid. Reaction R01214 (ET495_05635, ET495_07750), as in step 5 of reaction sequence 2.
2. 3-Methyl-2-oxobutanoic acid <=> 2-Dehydropantoate. Reaction R01226.
3. 2-Dehydropantoate <=> (R)-Pantoate. (R)-Pantoate + NADP+ <=> 2-Dehydropantoate + NADPH + H+ (R02472, EC 1.1.1.169). Catalysed by 2-dehydropantoate 2-reductase: ET495_07410.
4. New starting compound: L-Aspartate <=> beta-Alanine. L-Aspartate <=> beta-Alanine + CO2 (R00489, EC 4.1.1.11). Catalysed by aspartate 1-decarboxylase: ET495_05250.
5. (R)-Pantoate + beta-Alanine <=> Pantothenate. ATP + (R)-Pantoate + beta-Alanine <=> AMP + Diphosphate + Pantothenate (R02473, EC 6.3.2.1). Catalysed by pantoate--beta-alanine ligase: ET495_05255.

Reaction sequence 47 (genes listed for only part of it):
1. 5-Amino-6-(1-D-ribitylamino)uracil <=> 5-Amino-5-(4-hydroxybenzyl)-6-(D-ribitylimino)-5,6-dihydrouracil. Reaction R12161.
2. 5-Amino-5-(4-hydroxybenzyl)-6-(D-ribitylimino)-5,6-dihydrouracil <=> 7,8-Didemethyl-8-hydroxy-5-deazariboflavin. Reaction R12162.
3. New starting compound: (2S)-2-Phospholactate <=> (2S)-Lactyl-2-diphospho-5'-guanosine. (2S)-2-Phospholactate + GTP <=> (2S)-Lactyl-2-diphospho-5'-guanosine + Diphosphate (R09397, EC 2.7.7.68). Catalysed by 2-phospho-L-lactate/phosphoenolpyruvate guanylyltransferase: cofC (ET495_10990).
4. (2S)-Lactyl-2-diphospho-5'-guanosine + 7,8-Didemethyl-8-hydroxy-5-deazariboflavin <=> Coenzyme F420-0. 7,8-Didemethyl-8-hydroxy-5-deazariboflavin + (2S)-Lactyl-2-diphospho-5'-guanosine <=> Coenzyme F420-0 + GMP (R09398, EC 2.7.8.28). Catalysed by LPPG:FO 2-phospho-L-lactate transferase: ET495_10985.
5. Coenzyme F420-0 <=> Coenzyme F420-1. Coenzyme F420-0 + GTP + L-Glutamate <=> Coenzyme F420-1 + GDP + Orthophosphate (R09399, EC 6.3.2.31). Catalysed by coenzyme F420-0:L-glutamate ligase / coenzyme F420-1:gamma-L-glutamate ligase: cofE (ET495_01890).
6. Coenzyme F420-1 <=> Coenzyme F420. Coenzyme F420-1 + GTP + L-Glutamate <=> Coenzyme F420 + GDP + Orthophosphate (R09400, EC 6.3.2.34). Catalysed by coenzyme F420-0:L-glutamate ligase / coenzyme F420-1:gamma-L-glutamate ligase: cofE.

Reaction sequence 48 (genes listed for only part of it):
1. D-Glucose 1-phosphate <=> ADP-glucose. ATP + D-Glucose 1-phosphate <=> Diphosphate + ADP-glucose (R00948, EC 2.7.7.27). Catalysed by glucose-1-phosphate adenylyltransferase: glgC (ET495_03210).
2. ADP-glucose <=> Amylose. Reaction R02421.
3. Amylose <=> Starch (R02110, EC 2.4.1.18). Catalysed by 1,4-alpha-glucan branching enzyme: glgB (ET495_07935).
4. Starch <=> Maltodextrin. Starch + n H2O <=> (n+1) Maltodextrin (R11261, EC 3.2.1.68). Catalysed by isoamylase: glgX (ET495_05675).
5. Maltodextrin <=> 1-alpha-D-[(1->4)-alpha-D-Glucosyl](n-1)-alpha-D-glucopyranoside. Reaction R01824.
6. 1-alpha-D-[(1->4)-alpha-D-Glucosyl](n-1)-alpha-D-glucopyranoside <=> alpha,alpha-Trehalose. 1-alpha-D-[(1->4)-alpha-D-Glucosyl](n-1)-alpha-D-glucopyranoside + H2O <=> alpha,alpha-Trehalose + Maltodextrin (R11256, EC 3.2.1.141). Catalysed by maltooligosyltrehalose trehalohydrolase: ET495_05680.

Reaction sequence 49:
1. 3-Methyl-2-oxobutanoic acid + Acetyl-CoA <=> alpha-Isopropylmalate. alpha-Isopropylmalate + CoA <=> Acetyl-CoA + 3-Methyl-2-oxobutanoic acid + H2O (R01213, EC 2.3.3.13). Catalysed by 2-isopropylmalate synthase: leuA (ET495_07065), ET495_07745.
2. alpha-Isopropylmalate => (2R,3S)-3-Isopropylmalate. alpha-Isopropylmalate <=> 2-Isopropylmaleate + H2O (R03968, EC 4.2.1.33). Catalysed by 3-isopropylmalate/(R)-2-methylmalate dehydratase small subunit: leuD (ET495_07625). Then: (2R,3S)-3-Isopropylmalate <=> 2-Isopropylmaleate + H2O (R04001, EC 4.2.1.33). Catalysed by 3-isopropylmalate/(R)-2-methylmalate dehydratase small subunit: leuD.
3. (2R,3S)-3-Isopropylmalate <=> 4-Methyl-2-oxopentanoate. (2R,3S)-3-Isopropylmalate + NAD+ <=> (2S)-2-Isopropyl-3-oxosuccinate + NADH + H+ (R04426, EC 1.1.1.85). Catalysed by 3-isopropylmalate dehydrogenase: ET495_07755. Then: 4-Methyl-2-oxopentanoate + CO2 <=> (2S)-2-Isopropyl-3-oxosuccinate (R01652). Non-enzymatic.

Reaction sequence 50 (genes listed for only part of it):
1. Acetyl-CoA <=> Malonyl-CoA. ATP + Acetyl-CoA + HCO3- <=> ADP + Orthophosphate + Malonyl-CoA (R00742, EC 6.4.1.2). Catalysed by acetyl-CoA/propionyl-CoA/long-chain acyl-CoA carboxylase, biotin carboxylase, biotin carboxyl carrier protein: ET495_00735.
2. Malonyl-CoA <=> Malonyl-[acyl-carrier protein]. Malonyl-CoA + Acyl-carrier protein <=> CoA + Malonyl-[acyl-carrier protein] (R01626, EC 2.3.1.39). Catalysed by [acyl-carrier-protein] S-malonyltransferase: ET495_06705.
3. From the substrate of step 1: Acetyl-CoA <=> Acetyl-[acyl-carrier protein]. Reaction R01624.
4. Acetyl-[acyl-carrier protein] + Malonyl-[acyl-carrier protein] <=> Acetoacetyl-[acp]. Acetyl-[acyl-carrier protein] + Malonyl-[acyl-carrier protein] <=> Acetoacetyl-[acp] + CO2 + Acyl-carrier protein (R04355, EC 2.3.1.179). Catalysed by 3-oxoacyl-[acyl-carrier-protein] synthase II: ET495_06720.
* Alternative to steps 3-4: Acetyl-CoA + Malonyl-[acyl-carrier protein] <=> Acetoacetyl-[acp]. Acetyl-CoA + Malonyl-[acyl-carrier protein] <=> Acetoacetyl-[acp] + CoA + CO2 (R10707, EC 2.3.1.180). Catalysed by 3-oxoacyl-[acyl-carrier-protein] synthase III: ET495_06710.

Reaction sequence 51:
1. Chorismate <=> Prephenate (R01715, EC 5.4.99.5). Catalysed by chorismate mutase: ET495_01855.
2. Prephenate <=> 3-(4-Hydroxyphenyl)pyruvate. Prephenate + NAD+ <=> 3-(4-Hydroxyphenyl)pyruvate + CO2 + NADH + H+ (R01728, EC 1.3.1.12). Catalysed by prephenate dehydrogenase: ET495_00480.
3. 3-(4-Hydroxyphenyl)pyruvate <=> L-Tyrosine. L-Tyrosine + 2-Oxoglutarate <=> 3-(4-Hydroxyphenyl)pyruvate + L-Glutamate (R00734, EC 2.6.1.9). Catalysed by histidinol-phosphate aminotransferase: hisC.

Reaction sequence 52:
1. Dimethylallyl diphosphate + Isopentenyl diphosphate <=> Geranyl diphosphate. Dimethylallyl diphosphate + Isopentenyl diphosphate <=> Diphosphate + Geranyl diphosphate (R01658, EC 2.5.1.1). Catalysed by geranylgeranyl diphosphate synthase, type I: ET495_06235.
2. Geranyl diphosphate + Isopentenyl diphosphate <=> trans,trans-Farnesyl diphosphate. Geranyl diphosphate + Isopentenyl diphosphate <=> Diphosphate + trans,trans-Farnesyl diphosphate (R02003, EC 2.5.1.10). Catalysed by geranylgeranyl diphosphate synthase, type I: ET495_06235.
3. trans,trans-Farnesyl diphosphate + Isopentenyl diphosphate <=> Geranylgeranyl diphosphate. trans,trans-Farnesyl diphosphate + Isopentenyl diphosphate <=> Diphosphate + Geranylgeranyl diphosphate (R02061, EC 2.5.1.29). Catalysed by geranylgeranyl diphosphate synthase, type I: ET495_06235.

Reaction sequence 53 (genes listed for only part of it):
1. L-Methionine <=> S-Adenosyl-L-methionine. Orthophosphate + Diphosphate + S-Adenosyl-L-methionine <=> ATP + L-Methionine + H2O (R00177, EC 2.5.1.6). Catalysed by S-adenosylmethionine synthetase: ET495_04860.
2. S-Adenosyl-L-methionine <=> S-Adenosyl-L-homocysteine. Reaction R04858.
3. S-Adenosyl-L-homocysteine <=> L-Homocysteine. S-Adenosyl-L-homocysteine + H2O <=> Adenosine + L-Homocysteine (R00192, EC 3.13.2.1). Catalysed by adenosylhomocysteinase: ET495_08875.
4. L-Serine + L-Homocysteine <=> L-Cystathionine. L-Serine + L-Homocysteine <=> L-Cystathionine + H2O (R01290, EC 4.2.1.22). Catalysed by cystathionine beta-synthase: ET495_00255.

Reaction sequence 54 (genes listed for only part of it):
1. Tetrahydrofolate <=> 5,10-Methylenetetrahydrofolate. 5,10-Methylenetetrahydrofolate + Glycine + H2O <=> Tetrahydrofolate + L-Serine (R00945, EC 2.1.2.1). Catalysed by glycine hydroxymethyltransferase: ET495_16415.
2. 5,10-Methylenetetrahydrofolate <=> 5,10-Methenyltetrahydrofolate. 5,10-Methylenetetrahydrofolate + NADP+ <=> 5,10-Methenyltetrahydrofolate + NADPH (R01220, EC 1.5.1.5). Catalysed by methylenetetrahydrofolate dehydrogenase (NADP+) / methenyltetrahydrofolate cyclohydrolase: ET495_16420.
3. 5,10-Methenyltetrahydrofolate <=> 10-Formyltetrahydrofolate. 5,10-Methenyltetrahydrofolate + H2O <=> 10-Formyltetrahydrofolate + H+ (R01655, EC 3.5.4.9). Catalysed by methylenetetrahydrofolate dehydrogenase (NADP+) / methenyltetrahydrofolate cyclohydrolase: ET495_16420.
4. 10-Formyltetrahydrofolate <=> Tetrahydrofolate. Reaction R00943.

Reaction sequence 55 (genes listed for only part of it):
1. Glycine + Lipoylprotein <=> [Protein]-S8-aminomethyldihydrolipoyllysine + CO2. Reaction R03425.
2. [Protein]-S8-aminomethyldihydrolipoyllysine + Tetrahydrofolate <=> Dihydrolipoylprotein + 5,10-Methylenetetrahydrofolate + Ammonia (R04125, EC 2.1.2.10). Catalysed by glycine cleavage system T protein (aminomethyltransferase): gcvT (ET495_13255).
3. Dihydrolipoylprotein <=> Lipoylprotein. Dihydrolipoylprotein + NAD+ <=> Lipoylprotein + NADH + H+ (R03815, EC 1.8.1.4). Catalysed by dihydrolipoyl dehydrogenase: lpdA.
4. From the substrate of step 2: Glycine + Tetrahydrofolate <=> Ammonia + 5,10-Methylenetetrahydrofolate. Glycine + Tetrahydrofolate + NAD+ <=> 5,10-Methylenetetrahydrofolate + Ammonia + CO2 + NADH + H+ (R01221, EC 1.4.1.27). Catalysed by dihydrolipoyl dehydrogenase: lpdA; glycine cleavage system T protein (aminomethyltransferase): gcvT; glycine cleavage system H protein: gcvH (ET495_13260).

Reaction sequence 56 (genes listed for only part of it):
1. D-Galactose <=> alpha-D-Galactose (R10619, EC 5.1.3.3). Catalysed by aldose 1-epimerase: ET495_08615.
2. alpha-D-Galactose <=> alpha-D-Galactose 1-phosphate. ATP + alpha-D-Galactose <=> ADP + alpha-D-Galactose 1-phosphate (R01092, EC 2.7.1.6). Catalysed by galactokinase: galK (ET495_16435), ET495_16675.
3. alpha-D-Galactose 1-phosphate + UDP-glucose <=> UDP-alpha-D-galactose + D-Glucose 1-phosphate. Reaction R00955.
4. UDP-alpha-D-galactose <=> UDP-glucose. UDP-glucose <=> UDP-alpha-D-galactose (R00291, EC 5.1.3.2). Catalysed by UDP-glucose 4-epimerase: galE (ET495_11315).

Reaction sequence 57 (genes listed for only part of it):
1. L-Glutamate <=> L-Glutamyl 5-phosphate. ATP + L-Glutamate <=> ADP + L-Glutamyl 5-phosphate (R00239, EC 2.7.2.11). Catalysed by glutamate 5-kinase: ET495_01190.
2. L-Glutamyl 5-phosphate <=> L-Glutamate 5-semialdehyde. L-Glutamate 5-semialdehyde + Orthophosphate + NADP+ <=> L-Glutamyl 5-phosphate + NADPH + H+ (R03313, EC 1.2.1.41). Catalysed by glutamate-5-semialdehyde dehydrogenase: ET495_01200.
3. L-Glutamate 5-semialdehyde <=> (S)-1-Pyrroline-5-carboxylate. L-Glutamate 5-semialdehyde <=> (S)-1-Pyrroline-5-carboxylate + H2O (R03314). Non-enzymatic.
4. (S)-1-Pyrroline-5-carboxylate <=> L-Proline. Reaction R01251.

Reaction sequence 58 (genes listed for only part of it):
1. 5-(2-Hydroxyethyl)-4-methylthiazole <=> 4-Methyl-5-(2-phosphooxyethyl)thiazole. ATP + 5-(2-Hydroxyethyl)-4-methylthiazole <=> ADP + 4-Methyl-5-(2-phosphooxyethyl)thiazole (R04448, EC 2.7.1.50). Catalysed by hydroxyethylthiazole kinase: ET495_02140.
2. New starting compound: 4-Amino-5-hydroxymethyl-2-methylpyrimidine <=> 4-Amino-2-methyl-5-(phosphooxymethyl)pyrimidine. Reaction R03471.
3. 4-Amino-2-methyl-5-(phosphooxymethyl)pyrimidine <=> 4-Amino-5-hydroxymethyl-2-methylpyrimidine diphosphate. Reaction R04509.
4. 4-Amino-5-hydroxymethyl-2-methylpyrimidine diphosphate + 4-Methyl-5-(2-phosphooxyethyl)thiazole <=> Thiamin monophosphate. 4-Amino-5-hydroxymethyl-2-methylpyrimidine diphosphate + 4-Methyl-5-(2-phosphooxyethyl)thiazole <=> Diphosphate + Thiamin monophosphate (R03223, EC 2.5.1.3). Catalysed by thiamine-phosphate pyrophosphorylase: thiE (ET495_02135).

Further reactions:
* Acetoacetyl-[acp] <=> (3R)-3-Hydroxybutanoyl-[acyl-carrier protein]. (3R)-3-Hydroxybutanoyl-[acyl-carrier protein] + NADP+ <=> Acetoacetyl-[acp] + NADPH + H+ (R04533, EC 1.1.1.100). Catalysed by 3-oxoacyl-[acyl-carrier protein] reductase: ET495_04205, ET495_06510, ET495_11575.
* Butyryl-[acp] + Malonyl-[acyl-carrier protein] <=> 3-Oxohexanoyl-[acp]. Butyryl-[acp] + Malonyl-[acyl-carrier protein] <=> 3-Oxohexanoyl-[acp] + CO2 + Acyl-carrier protein (R04952, EC 2.3.1.179). Catalysed by 3-oxoacyl-[acyl-carrier-protein] synthase II: ET495_06720.
* 3-Oxohexanoyl-[acp] <=> (3R)-3-Hydroxyhexanoyl-[acyl-carrier protein]. (3R)-3-Hydroxyhexanoyl-[acyl-carrier protein] + NADP+ <=> 3-Oxohexanoyl-[acp] + NADPH + H+ (R04953, EC 1.1.1.100). Catalysed by 3-oxoacyl-[acyl-carrier protein] reductase: ET495_04205, ET495_06510, ET495_11575.
* Hexanoyl-[acp] + Malonyl-[acyl-carrier protein] <=> 3-Oxooctanoyl-[acp]. Hexanoyl-[acp] + Malonyl-[acyl-carrier protein] <=> 3-Oxooctanoyl-[acp] + CO2 + Acyl-carrier protein (R04957, EC 2.3.1.179). Catalysed by 3-oxoacyl-[acyl-carrier-protein] synthase II: ET495_06720.
* 3-Oxooctanoyl-[acp] <=> (3R)-3-Hydroxyoctanoyl-[acyl-carrier protein]. (3R)-3-Hydroxyoctanoyl-[acyl-carrier protein] + NADP+ <=> 3-Oxooctanoyl-[acp] + NADPH + H+ (R04536, EC 1.1.1.100). Catalysed by 3-oxoacyl-[acyl-carrier protein] reductase: ET495_04205, ET495_06510, ET495_11575.
* Octanoyl-[acp] + Malonyl-[acyl-carrier protein] <=> 3-Oxodecanoyl-[acp]. Octanoyl-[acp] + Malonyl-[acyl-carrier protein] <=> 3-Oxodecanoyl-[acp] + CO2 + Acyl-carrier protein (R04960, EC 2.3.1.179). Catalysed by 3-oxoacyl-[acyl-carrier-protein] synthase II: ET495_06720.
* 3-Oxodecanoyl-[acp] <=> (3R)-3-Hydroxydecanoyl-[acyl-carrier protein]. (3R)-3-Hydroxydecanoyl-[acyl-carrier protein] + NADP+ <=> 3-Oxodecanoyl-[acp] + NADPH (R04534, EC 1.1.1.100). Catalysed by 3-oxoacyl-[acyl-carrier protein] reductase: ET495_04205, ET495_06510, ET495_11575.
* Decanoyl-[acp] + Malonyl-[acyl-carrier protein] <=> 3-Oxododecanoyl-[acp]. Decanoyl-[acp] + Malonyl-[acyl-carrier protein] <=> 3-Oxododecanoyl-[acp] + CO2 + Acyl-carrier protein (R04963, EC 2.3.1.179). Catalysed by 3-oxoacyl-[acyl-carrier-protein] synthase II: ET495_06720.
* 3-Oxododecanoyl-[acp] <=> (3R)-3-Hydroxydodecanoyl-[acyl-carrier protein]. (3R)-3-Hydroxydodecanoyl-[acyl-carrier protein] + NADP+ <=> 3-Oxododecanoyl-[acp] + NADPH + H+ (R04964, EC 1.1.1.100). Catalysed by 3-oxoacyl-[acyl-carrier protein] reductase: ET495_04205, ET495_06510, ET495_11575.
* Dodecanoyl-[acyl-carrier protein] + Malonyl-[acyl-carrier protein] <=> 3-Oxotetradecanoyl-[acp]. Dodecanoyl-[acyl-carrier protein] + Malonyl-[acyl-carrier protein] <=> 3-Oxotetradecanoyl-[acp] + CO2 + Acyl-carrier protein (R04726, EC 2.3.1.179). Catalysed by 3-oxoacyl-[acyl-carrier-protein] synthase II: ET495_06720.
* 3-Oxotetradecanoyl-[acp] <=> (3R)-3-Hydroxytetradecanoyl-[acyl-carrier protein]. (3R)-3-Hydroxytetradecanoyl-[acyl-carrier protein] + NADP+ <=> 3-Oxotetradecanoyl-[acp] + NADPH + H+ (R04566, EC 1.1.1.100). Catalysed by 3-oxoacyl-[acyl-carrier protein] reductase: ET495_04205, ET495_06510, ET495_11575.
* Tetradecanoyl-[acp] + Malonyl-[acyl-carrier protein] <=> 3-Oxohexadecanoyl-[acp]. Tetradecanoyl-[acp] + Malonyl-[acyl-carrier protein] <=> 3-Oxohexadecanoyl-[acp] + CO2 + Acyl-carrier protein (R04968, EC 2.3.1.179). Catalysed by 3-oxoacyl-[acyl-carrier-protein] synthase II: ET495_06720.
* 3-Oxohexadecanoyl-[acp] <=> (3R)-3-Hydroxypalmitoyl-[acyl-carrier protein]. (3R)-3-Hydroxypalmitoyl-[acyl-carrier protein] + NADP+ <=> 3-Oxohexadecanoyl-[acp] + NADPH + H+ (R04543, EC 1.1.1.100). Catalysed by 3-oxoacyl-[acyl-carrier protein] reductase: ET495_04205, ET495_06510, ET495_11575.
* Propanoyl-CoA <=> (S)-Methylmalonyl-CoA. ATP + Propanoyl-CoA + HCO3- <=> ADP + Orthophosphate + (S)-Methylmalonyl-CoA (R01859, EC 6.4.1.3). Catalysed by acetyl-CoA/propionyl-CoA/long-chain acyl-CoA carboxylase, biotin carboxylase, biotin carboxyl carrier protein: ET495_00735; propionyl-CoA/long-chain acyl-CoA carboxylase carboxyl transferase subunit: ET495_00765.
* Long-chain trans-2-enoyl-[acyl-carrier protein] => Long-chain acyl-[acyl-carrier protein]. Long-chain acyl-[acyl-carrier protein] + NAD+ <=> Long-chain trans-2-enoyl-[acyl-carrier protein] + NADH + H+ (R13261, EC 1.3.1.118). Catalysed by meromycolic acid enoyl-[acyl-carrier protein] reductase: fabI (ET495_03195).
* Very-long-chain trans-2-enoyl-[acyl-carrier protein] => Very-long-chain acyl-[acyl-carrier protein]. Very-long-chain acyl-[acyl-carrier protein] + NAD+ <=> Very-long-chain trans-2-enoyl-[acyl-carrier protein] + NADH + H+ (R13265, EC 1.3.1.118). Catalysed by meromycolic acid enoyl-[acyl-carrier protein] reductase: fabI.
* Ultra-long-chain mono-unsaturated trans-2-enoyl-[acyl-carrier protein] <=> Ultra-long-chain mono-unsaturated acyl-[acyl-carrier protein]. Ultra-long-chain mono-unsaturated acyl-[acyl-carrier protein] + NAD+ <=> Ultra-long-chain mono-unsaturated trans-2-enoyl-[acyl-carrier protein] + NADH + H+ (R13269, EC 1.3.1.118). Catalysed by meromycolic acid enoyl-[acyl-carrier protein] reductase: fabI.
* Ultra-long-chain di-unsaturated trans-2-enoyl-[acyl-carrier protein] <=> Ultra-long-chain di-unsaturated acyl-[acyl-carrier protein]. Ultra-long-chain di-unsaturated acyl-[acyl-carrier protein] + NAD+ <=> Ultra-long-chain di-unsaturated trans-2-enoyl-[acyl-carrier protein] + NADH + H+ (R13273, EC 1.3.1.118). Catalysed by meromycolic acid enoyl-[acyl-carrier protein] reductase: fabI.
* OPC8-CoA <=> trans-2-Enoyl-OPC8-CoA. OPC8-CoA + FAD <=> trans-2-Enoyl-OPC8-CoA + FADH2 (R07888, EC 1.3.3.6). Catalysed by acyl-CoA oxidase: ET495_11560.
* 3-Oxo-OPC8-CoA <=> OPC6-CoA. OPC6-CoA + Acetyl-CoA <=> CoA + 3-Oxo-OPC8-CoA (R07891, EC 2.3.1.16). Catalysed by acetyl-CoA acyltransferase: ET495_01255, ET495_05740.
* OPC6-CoA <=> trans-2-Enoyl-OPC6-CoA. OPC6-CoA + FAD <=> trans-2-Enoyl-OPC6-CoA + FADH2 (R07892, EC 1.3.3.6). Catalysed by acyl-CoA oxidase: ET495_11560.
* 3-Oxo-OPC6-CoA <=> OPC4-CoA. OPC4-CoA + Acetyl-CoA <=> CoA + 3-Oxo-OPC6-CoA (R07895, EC 2.3.1.16). Catalysed by acetyl-CoA acyltransferase: ET495_01255, ET495_05740.
* OPC4-CoA <=> trans-2-Enoyl-OPC4-CoA. OPC4-CoA + FAD <=> trans-2-Enoyl-OPC4-CoA + FADH2 (R07896, EC 1.3.3.6). Catalysed by acyl-CoA oxidase: ET495_11560.
* 3-Oxo-OPC4-CoA <=> (+)-7-Isojasmonic acid CoA. (+)-7-Isojasmonic acid CoA + Acetyl-CoA <=> CoA + 3-Oxo-OPC4-CoA (R07899, EC 2.3.1.16). Catalysed by acetyl-CoA acyltransferase: ET495_01255, ET495_05740.

Name of this pathway: Metabolic pathways - Xylanimonas allomyrinae
KEGG pathway xyl01100
